Transport, periplasmatic in Escherichia coli PA14 (part 4 of 6)
Subsystem of AGORA2 Escherichia coli PA14, a genome-scale metabolic model of Escherichia coli PA14, version 2.01. It holds 1129 reactions.

- glycine betaine [extracellular space] <=> glycine betaine [periplasm]. glycine betaine diffusion extracellular to periplasm, no gene assigned.
- ATP [cytosol] + glycine betaine [periplasm] + Water [cytosol] => ADP [cytosol] + glycine betaine [cytosol] + proton [cytosol] + hydrogenphosphate [cytosol]. Glycine betaine transport via ABC system, periplasmatic, no gene assigned.
- glycine betaine [periplasm] + proton [periplasm] <=> glycine betaine [cytosol] + proton [cytosol]. Glycine betaine transport via proton symport, reversible, periplasmatic, no gene assigned.
- Glycerol 3-phosphate [extracellular space] <=> Glycerol 3-phosphate [periplasm]. Glycerol 3-phosphate diffusion extracellular to periplasm, no gene assigned.
- ATP [cytosol] + Glycerol 3-phosphate [periplasm] + Water [cytosol] => ADP [cytosol] + Glycerol 3-phosphate [cytosol] + proton [cytosol] + hydrogenphosphate [cytosol]. sn-Glycerol 3-phosphate transport via ABC system, periplasmatic (EC 3.6.3.20), no gene assigned.
- Glycerol 3-phosphate [periplasm] + proton [periplasm] => Glycerol 3-phosphate [cytosol] + proton [cytosol]. glycerol-3-phosphate transport in via proton symport irreversible, periplasmatic, no gene assigned.
- Gly-Cys [extracellular space] <=> Gly-Cys [periplasm]. Gly-Cys diffusion extracellular to periplasm, no gene assigned.
- ATP [cytosol] + Gly-Cys [periplasm] + Water [cytosol] => ADP [cytosol] + Gly-Cys [cytosol] + proton [cytosol] + hydrogenphosphate [cytosol]. Gly-Cys ABC transporter, periplasmatic, no gene assigned.
- Glycerol [extracellular space] <=> Glycerol [periplasm]. Glycerol diffusion extracellular to periplasm, no gene assigned.
- Glycerol [cytosol] <=> Glycerol [periplasm]. Glycerol Transport via Channel, periplasmatic, no gene assigned.
- Glycyl-L-glutamine [extracellular space] <=> Glycyl-L-glutamine [periplasm]. Glycyl-L-glutamine diffusion extracellular to periplasm, no gene assigned.
- ATP [cytosol] + Glycyl-L-glutamine [periplasm] + Water [cytosol] => ADP [cytosol] + Glycyl-L-glutamine [cytosol] + proton [cytosol] + hydrogenphosphate [cytosol]. Glycyl-L-glutamine transport via ABC system, periplasmatic, no gene assigned.
- Glycyl-L-glutamate [extracellular space] <=> Glycyl-L-glutamate [periplasm]. Glycyl-L-glutamate diffusion extracellular to periplasm, no gene assigned.
- ATP [cytosol] + Glycyl-L-glutamate [periplasm] + Water [cytosol] => ADP [cytosol] + Glycyl-L-glutamate [cytosol] + proton [cytosol] + hydrogenphosphate [cytosol]. Glycyl-L-glutamate transport via ABC system, periplasmatic, no gene assigned.
- Glycylleucine [extracellular space] <=> Glycylleucine [periplasm]. Glycylleucine diffusion extracellular to periplasm, no gene assigned.
- Glycylleucine [periplasm] + proton [periplasm] => Glycylleucine [cytosol] + proton [cytosol]. Transport of Glycylleucine by the Apical Pept1 Amino Acid Transporters, periplasmatic, no gene assigned.
- Glycyl-L-methionine [extracellular space] <=> Glycyl-L-methionine [periplasm]. Glycyl-L-methionine diffusion extracellular to periplasm, no gene assigned.
- ATP [cytosol] + Glycyl-L-methionine [periplasm] + Water [cytosol] => ADP [cytosol] + Glycyl-L-methionine [cytosol] + proton [cytosol] + hydrogenphosphate [cytosol]. Glycyl-L-methionine transport via ABC system, periplasmatic, no gene assigned.
- Glycylphenylalanine [extracellular space] <=> Glycylphenylalanine [periplasm]. Glycylphenylalanine diffusion extracellular to periplasm, no gene assigned.
- ATP [cytosol] + Glycylphenylalanine [periplasm] + Water [cytosol] => ADP [cytosol] + Glycylphenylalanine [cytosol] + proton [cytosol] + hydrogenphosphate [cytosol]. Glycyl-L-phenylalanine transport via ABC system, periplasmatic, no gene assigned.
- Glycylproline [extracellular space] <=> Glycylproline [periplasm]. Glycylproline diffusion extracellular to periplasm, no gene assigned.
- ATP [cytosol] + Glycylproline [periplasm] + Water [cytosol] => ADP [cytosol] + Glycylproline [cytosol] + proton [cytosol] + hydrogenphosphate [cytosol]. Glycyl-L-proline transport via ABC system, periplasmatic, no gene assigned.
- Glycyl-L-tyrosine [extracellular space] <=> Glycyl-L-tyrosine [periplasm]. Glycyl-L-tyrosine diffusion extracellular to periplasm, no gene assigned.
- ATP [cytosol] + Glycyl-L-tyrosine [periplasm] + Water [cytosol] => ADP [cytosol] + Glycyl-L-tyrosine [cytosol] + proton [cytosol] + hydrogenphosphate [cytosol]. Glycyl-L-tyrosine transport via ABC system, periplasmatic, no gene assigned.
- Glycine [extracellular space] <=> Glycine [periplasm]. Glycine diffusion extracellular to periplasm, no gene assigned.
- Glycine [periplasm] + proton [periplasm] <=> Glycine [cytosol] + proton [cytosol]. Glycine Reversible Transport via Proton Symport, periplasmatic, no gene assigned.
- Gemfibrozil 1-O-Beta-Glucuronide [extracellular space] <=> Gemfibrozil 1-O-Beta-Glucuronide [periplasm]. Gemfibrozil 1-O-Beta-Glucuronide diffusion extracellular to periplasm, no gene assigned.
- Gemfibrozil 1-O-Beta-Glucuronide [periplasm] + proton [periplasm] => Gemfibrozil 1-O-Beta-Glucuronide [cytosol] + proton [cytosol]. Glucuronate transport in via proton symport Gemfibrozil 1-O-Beta-Glucuronide, periplasmatic, no gene assigned.
- M3 Glucuronide [extracellular space] <=> M3 Glucuronide [periplasm]. M3 Glucuronide diffusion extracellular to periplasm, no gene assigned.
- M3 Glucuronide [periplasm] + proton [periplasm] => M3 Glucuronide [cytosol] + proton [cytosol]. Glucuronate transport in via proton symport M3 Glucuronide, periplasmatic, no gene assigned.
- Gemfibrozil M3 (Benzoic Acid Metabolite) [cytosol] => Gemfibrozil M3 (Benzoic Acid Metabolite) [periplasm]. beta-glucuronidase reaction product export Gemfibrozil M3 (Benzoic Acid Metabolite), periplasmatic, no gene assigned.
- Gemfibrozil M3 (Benzoic Acid Metabolite) [extracellular space] <=> Gemfibrozil M3 (Benzoic Acid Metabolite) [periplasm]. Gemfibrozil M3 (Benzoic Acid Metabolite) diffusion extracellular to periplasm, no gene assigned.
- M2 Glucuronide [extracellular space] <=> M2 Glucuronide [periplasm]. M2 Glucuronide diffusion extracellular to periplasm, no gene assigned.
- M2 Glucuronide [periplasm] + proton [periplasm] => M2 Glucuronide [cytosol] + proton [cytosol]. Glucuronate transport in via proton symport M2 Glucuronide, periplasmatic, no gene assigned.
- Gemfibrozil M2 (Benzyl Alcohol Metabolite) [cytosol] => Gemfibrozil M2 (Benzyl Alcohol Metabolite) [periplasm]. beta-glucuronidase reaction product export Gemfibrozil M2 (Benzyl Alcohol Metabolite), periplasmatic, no gene assigned.
- Gemfibrozil M2 (Benzyl Alcohol Metabolite) [extracellular space] <=> Gemfibrozil M2 (Benzyl Alcohol Metabolite) [periplasm]. Gemfibrozil M2 (Benzyl Alcohol Metabolite) diffusion extracellular to periplasm, no gene assigned.
- M1 Glucuronide [extracellular space] <=> M1 Glucuronide [periplasm]. M1 Glucuronide diffusion extracellular to periplasm, no gene assigned.
- M1 Glucuronide [periplasm] + proton [periplasm] => M1 Glucuronide [cytosol] + proton [cytosol]. Glucuronate transport in via proton symport M1 Glucuronide, periplasmatic, no gene assigned.
- Gemfibrozil M1 (4-Ring Hydroxylated Metabolite) [cytosol] => Gemfibrozil M1 (4-Ring Hydroxylated Metabolite) [periplasm]. beta-glucuronidase reaction product export Gemfibrozil M1 (4-Ring Hydroxylated Metabolite), periplasmatic, no gene assigned.
- Gemfibrozil M1 (4-Ring Hydroxylated Metabolite) [extracellular space] <=> Gemfibrozil M1 (4-Ring Hydroxylated Metabolite) [periplasm]. Gemfibrozil M1 (4-Ring Hydroxylated Metabolite) diffusion extracellular to periplasm, no gene assigned.
- Gemfibrozil [cytosol] => Gemfibrozil [periplasm]. beta-glucuronidase reaction product export Gemfibrozil, periplasmatic, no gene assigned.
- Gemfibrozil [extracellular space] <=> Gemfibrozil [periplasm]. Gemfibrozil diffusion extracellular to periplasm, no gene assigned.
- Guanosine [extracellular space] <=> Guanosine [periplasm]. Guanosine diffusion extracellular to periplasm, no gene assigned.
- Guanosine [periplasm] + proton [periplasm] <=> Guanosine [cytosol] + proton [cytosol]. Guanosine Transport in via Proton Symport Reversible, periplasmatic, no gene assigned.
- glucuronide-thiomethyl-acetaminophen conjugate [extracellular space] <=> glucuronide-thiomethyl-acetaminophen conjugate [periplasm]. glucuronide-thiomethyl-acetaminophen conjugate diffusion extracellular to periplasm, no gene assigned.
- glucuronide-thiomethyl-acetaminophen conjugate [periplasm] + proton [periplasm] => glucuronide-thiomethyl-acetaminophen conjugate [cytosol] + proton [cytosol]. Glucuronate transport in via proton symport glucuronide-thiomethyl-acetaminophen conjugate, periplasmatic, no gene assigned.
- Water [extracellular space] <=> Water [periplasm]. Water diffusion extracellular to periplasm, no gene assigned.
- Water [periplasm] <=> Water [cytosol]. H2O Transport via Diffusion, periplasmatic, no gene assigned.
- Hydrogen [cytosol] <=> Hydrogen [periplasm]. hydrogen transport, periplasmatic, no gene assigned.
- Hydrogen [extracellular space] <=> Hydrogen [periplasm]. Hydrogen diffusion extracellular to periplasm, no gene assigned.
- Hexadecanoate (n-C16:0) [extracellular space] <=> Hexadecanoate (n-C16:0) [periplasm]. Hexadecanoate (n-C16:0) diffusion extracellular to periplasm, no gene assigned.
- proton [periplasm] + Hexadecanoate (n-C16:0) [periplasm] => proton [cytosol] + Hexadecanoate (n-C16:0) [cytosol]. Hexadecanoate transport via proton symport, periplasmatic, no gene assigned.
- hexanesulfonate [extracellular space] <=> hexanesulfonate [periplasm]. hexanesulfonate diffusion extracellular to periplasm, no gene assigned.
- ATP [cytosol] + Water [cytosol] + hexanesulfonate [periplasm] => ADP [cytosol] + proton [cytosol] + hexanesulfonate [cytosol] + hydrogenphosphate [cytosol]. hexanesulfonate transport via ABC system, periplasmatic, no gene assigned.
- ATP [cytosol] + Water [cytosol] + Hg2+ [cytosol] => ADP [cytosol] + proton [cytosol] + Hg2+ [periplasm] + hydrogenphosphate [cytosol]. Mercury (Hg+2) ABC transporter, periplasmatic, no gene assigned.
- Hg2+ [extracellular space] <=> Hg2+ [periplasm]. Hg2+ diffusion extracellular to periplasm, no gene assigned.
- L-histidine [extracellular space] <=> L-histidine [periplasm]. L-histidine diffusion extracellular to periplasm, no gene assigned.
- L-histidine [cytosol] <=> L-histidine [periplasm]. Transport of L-Histidine by Y+ Transporter, periplasmatic, no gene assigned.
- ATP [cytosol] + Water [cytosol] + L-histidine [periplasm] => ADP [cytosol] + proton [cytosol] + L-histidine [cytosol] + hydrogenphosphate [cytosol]. L-histidine transport via ABC system, periplasmatic (EC 3.6.3.21), no gene assigned.
- proton [periplasm] + L-histidine [periplasm] => proton [cytosol] + L-histidine [cytosol]. L histidine transport in via proton symport, periplasmatic, no gene assigned.
- Hesperetin 3,7-Diglucuronide [extracellular space] <=> Hesperetin 3,7-Diglucuronide [periplasm]. Hesperetin 3,7-Diglucuronide diffusion extracellular to periplasm, no gene assigned.
- proton [periplasm] + Hesperetin 3,7-Diglucuronide [periplasm] => proton [cytosol] + Hesperetin 3,7-Diglucuronide [cytosol]. Glucuronate transport in via proton symport Hesperetin 3 7-Diglucuronide, periplasmatic, no gene assigned.
- Hesperetin 3-O-Glucuronide 7-Sulfate [extracellular space] <=> Hesperetin 3-O-Glucuronide 7-Sulfate [periplasm]. Hesperetin 3-O-Glucuronide 7-Sulfate diffusion extracellular to periplasm, no gene assigned.
- proton [periplasm] + Hesperetin 3-O-Glucuronide 7-Sulfate [periplasm] => proton [cytosol] + Hesperetin 3-O-Glucuronide 7-Sulfate [cytosol]. Glucuronate transport in via proton symport Hesperetin 3-O-Glucuronide 7-Sulfate, periplasmatic, no gene assigned.
- Hesperetin 3-O-Glucuronide (Aglycone Of Hesperidin) [extracellular space] <=> Hesperetin 3-O-Glucuronide (Aglycone Of Hesperidin) [periplasm]. Hesperetin 3-O-Glucuronide (Aglycone Of Hesperidin) diffusion extracellular to periplasm, no gene assigned.
- proton [periplasm] + Hesperetin 3-O-Glucuronide (Aglycone Of Hesperidin) [periplasm] => proton [cytosol] + Hesperetin 3-O-Glucuronide (Aglycone Of Hesperidin) [cytosol]. Glucuronate transport in via proton symport Hesperetin 3-O-Glucuronide (Aglycone Of Hesperidin), periplasmatic, no gene assigned.
- Hesperetin 3-O-Glucuronide (Aglycone Of Hesperidin) [cytosol] => Hesperetin 3-O-Glucuronide (Aglycone Of Hesperidin) [periplasm]. beta-glucuronidase reaction product export Hesperetin 3-O-Glucuronide (Aglycone Of Hesperidin), periplasmatic, no gene assigned.
- Hesperetin 3-O-Sulfate [cytosol] => Hesperetin 3-O-Sulfate [periplasm]. beta-glucuronidase reaction product export Hesperetin 3-O-Sulfate, periplasmatic, no gene assigned.
- Hesperetin 3-O-Sulfate [extracellular space] <=> Hesperetin 3-O-Sulfate [periplasm]. Hesperetin 3-O-Sulfate diffusion extracellular to periplasm, no gene assigned.
- Hesperetin 7-O-Glucuronide 3-Sulfate [extracellular space] <=> Hesperetin 7-O-Glucuronide 3-Sulfate [periplasm]. Hesperetin 7-O-Glucuronide 3-Sulfate diffusion extracellular to periplasm, no gene assigned.
- proton [periplasm] + Hesperetin 7-O-Glucuronide 3-Sulfate [periplasm] => proton [cytosol] + Hesperetin 7-O-Glucuronide 3-Sulfate [cytosol]. Glucuronate transport in via proton symport Hesperetin 7-O-Glucuronide 3-Sulfate, periplasmatic, no gene assigned.
- Hesperetin 7-O-Glucuronide (Aglycone Of Hesperidin) [extracellular space] <=> Hesperetin 7-O-Glucuronide (Aglycone Of Hesperidin) [periplasm]. Hesperetin 7-O-Glucuronide (Aglycone Of Hesperidin) diffusion extracellular to periplasm, no gene assigned.
- proton [periplasm] + Hesperetin 7-O-Glucuronide (Aglycone Of Hesperidin) [periplasm] => proton [cytosol] + Hesperetin 7-O-Glucuronide (Aglycone Of Hesperidin) [cytosol]. Glucuronate transport in via proton symport Hesperetin 7-O-Glucuronide (Aglycone Of Hesperidin), periplasmatic, no gene assigned.
- Hesperetin 7-O-Glucuronide (Aglycone Of Hesperidin) [cytosol] => Hesperetin 7-O-Glucuronide (Aglycone Of Hesperidin) [periplasm]. beta-glucuronidase reaction product export Hesperetin 7-O-Glucuronide (Aglycone Of Hesperidin), periplasmatic, no gene assigned.
- Hesperetin 7-O-Sulfate [cytosol] => Hesperetin 7-O-Sulfate [periplasm]. beta-glucuronidase reaction product export Hesperetin 7-O-Sulfate, periplasmatic, no gene assigned.
- Hesperetin 7-O-Sulfate [extracellular space] <=> Hesperetin 7-O-Sulfate [periplasm]. Hesperetin 7-O-Sulfate diffusion extracellular to periplasm, no gene assigned.
- Hesperetin [cytosol] => Hesperetin [periplasm]. beta-glucuronidase reaction product export Hesperetin, periplasmatic, no gene assigned.
- Hesperetin [extracellular space] <=> Hesperetin [periplasm]. Hesperetin diffusion extracellular to periplasm, no gene assigned.
- Hypoxanthine [extracellular space] <=> Hypoxanthine [periplasm]. Hypoxanthine diffusion extracellular to periplasm, no gene assigned.
- Hypoxanthine [periplasm] => Hypoxanthine [cytosol]. Hypoxanthine transport irreversible, periplasmatic, no gene assigned.
- proton [extracellular space] <=> proton [periplasm]. proton diffusion extracellular to periplasm, no gene assigned.
- ibuprofen acyl glucuronide [extracellular space] <=> ibuprofen acyl glucuronide [periplasm]. ibuprofen acyl glucuronide diffusion extracellular to periplasm, no gene assigned.
- proton [periplasm] + ibuprofen acyl glucuronide [periplasm] => proton [cytosol] + ibuprofen acyl glucuronide [cytosol]. Glucuronate transport in via proton symport ibuprofen acyl glucuronide, periplasmatic, no gene assigned.
- ibuprofen-S [cytosol] => ibuprofen-S [periplasm]. beta-glucuronidase reaction product export ibuprofen-S, periplasmatic, no gene assigned.
- ibuprofen-S [extracellular space] <=> ibuprofen-S [periplasm]. ibuprofen-S diffusion extracellular to periplasm, no gene assigned.
- L-Idonate [extracellular space] <=> L-Idonate [periplasm]. L-Idonate diffusion extracellular to periplasm, no gene assigned.
- proton [periplasm] + L-Idonate [periplasm] <=> proton [cytosol] + L-Idonate [cytosol]. L-idonate transport via proton symport, reversible, periplasmatic (EC 3.6.3), no gene assigned.
- L-isoleucine [extracellular space] <=> L-isoleucine [periplasm]. L-isoleucine diffusion extracellular to periplasm, no gene assigned.
- ATP [cytosol] + Water [cytosol] + L-isoleucine [periplasm] => ADP [cytosol] + proton [cytosol] + L-isoleucine [cytosol] + hydrogenphosphate [cytosol]. L-isoleucine transport via ABC system, periplasmatic, no gene assigned.
- proton [periplasm] + L-isoleucine [periplasm] <=> proton [cytosol] + L-isoleucine [cytosol]. L-isoleucine reversible transport via proton symport, periplasmatic, no gene assigned.
- Indomethacin Glucuronide [extracellular space] <=> Indomethacin Glucuronide [periplasm]. Indomethacin Glucuronide diffusion extracellular to periplasm, no gene assigned.
- proton [periplasm] + Indomethacin Glucuronide [periplasm] => proton [cytosol] + Indomethacin Glucuronide [cytosol]. Glucuronate transport in via proton symport Indomethacin Glucuronide, periplasmatic, no gene assigned.
- Indomethacin [cytosol] => Indomethacin [periplasm]. beta-glucuronidase reaction product export Indomethacin, periplasmatic, no gene assigned.
- Indomethacin [extracellular space] <=> Indomethacin [periplasm]. Indomethacin diffusion extracellular to periplasm, no gene assigned.
- indole-3-acetate [extracellular space] <=> indole-3-acetate [periplasm]. indole-3-acetate diffusion extracellular to periplasm, no gene assigned.
- proton [periplasm] + indole-3-acetate [periplasm] <=> proton [cytosol] + indole-3-acetate [cytosol]. Indole-3-acetate transport in via proton symport reversible, periplasmatic, no gene assigned.
- Indole [extracellular space] <=> Indole [periplasm]. Indole diffusion extracellular to periplasm, no gene assigned.
- proton [periplasm] + Indole [periplasm] <=> proton [cytosol] + Indole [cytosol]. Indole transport via proton symport, reversible, periplasmatic, no gene assigned.
- Inosine [extracellular space] <=> Inosine [periplasm]. Inosine diffusion extracellular to periplasm, no gene assigned.
- proton [periplasm] + Inosine [periplasm] <=> proton [cytosol] + Inosine [cytosol]. Inosine Transport in via Proton Symport, Reversible, periplasmatic, no gene assigned.
- Indanyl Glucuronide M1 [extracellular space] <=> Indanyl Glucuronide M1 [periplasm]. Indanyl Glucuronide M1 diffusion extracellular to periplasm, no gene assigned.
- proton [periplasm] + Indanyl Glucuronide M1 [periplasm] => proton [cytosol] + Indanyl Glucuronide M1 [cytosol]. Glucuronate transport in via proton symport Indanyl Glucuronide M1, periplasmatic, no gene assigned.
- Indinavir [cytosol] => Indinavir [periplasm]. beta-glucuronidase reaction product export Indinavir, periplasmatic, no gene assigned.
- Indinavir [extracellular space] <=> Indinavir [periplasm]. Indinavir diffusion extracellular to periplasm, no gene assigned.
- Isethionic acid [extracellular space] <=> Isethionic acid [periplasm]. Isethionic acid diffusion extracellular to periplasm, no gene assigned.
- ATP [cytosol] + Water [cytosol] + Isethionic acid [periplasm] => ADP [cytosol] + proton [cytosol] + Isethionic acid [cytosol] + hydrogenphosphate [cytosol]. isethionate transport via ABC system, periplasmatic, no gene assigned.
- Isoniazid [extracellular space] <=> Isoniazid [periplasm]. Isoniazid diffusion extracellular to periplasm, no gene assigned.
- Isoniazid [periplasm] <=> Isoniazid [cytosol]. Isoniazid permease, periplasmatic, no gene assigned.
- Isosorbide 5-Mononitrate 2-Beta-D-Glucuronide [extracellular space] <=> Isosorbide 5-Mononitrate 2-Beta-D-Glucuronide [periplasm]. Isosorbide 5-Mononitrate 2-Beta-D-Glucuronide diffusion extracellular to periplasm, no gene assigned.
- proton [periplasm] + Isosorbide 5-Mononitrate 2-Beta-D-Glucuronide [periplasm] => proton [cytosol] + Isosorbide 5-Mononitrate 2-Beta-D-Glucuronide [cytosol]. Glucuronate transport in via proton symport Isosorbide 5-Mononitrate 2-Beta-D-Glucuronide, periplasmatic, no gene assigned.
- Isosorbide 5-Mononitrate [cytosol] => Isosorbide 5-Mononitrate [periplasm]. beta-glucuronidase reaction product export Isosorbide 5-Mononitrate, periplasmatic, no gene assigned.
- Isosorbide 5-Mononitrate [extracellular space] <=> Isosorbide 5-Mononitrate [periplasm]. Isosorbide 5-Mononitrate  diffusion extracellular to periplasm, no gene assigned.
- Ketoprofen Glucuronide [extracellular space] <=> Ketoprofen Glucuronide [periplasm]. Ketoprofen Glucuronide diffusion extracellular to periplasm, no gene assigned.
- proton [periplasm] + Ketoprofen Glucuronide [periplasm] => proton [cytosol] + Ketoprofen Glucuronide [cytosol]. Glucuronate transport in via proton symport Ketoprofen Glucuronide, periplasmatic, no gene assigned.
- Ketoprofen (2-(3-Benzoylphenyl)Propionic Acid) [cytosol] => Ketoprofen (2-(3-Benzoylphenyl)Propionic Acid) [periplasm]. beta-glucuronidase reaction product export Ketoprofen (2-(3-Benzoylphenyl)Propionic Acid), periplasmatic, no gene assigned.
- Ketoprofen (2-(3-Benzoylphenyl)Propionic Acid) [extracellular space] <=> Ketoprofen (2-(3-Benzoylphenyl)Propionic Acid) [periplasm]. Ketoprofen (2-(3-Benzoylphenyl)Propionic Acid) diffusion extracellular to periplasm, no gene assigned.
- potassium [extracellular space] <=> potassium [periplasm]. potassium diffusion extracellular to periplasm, no gene assigned.
- potassium [periplasm] <=> potassium [cytosol]. potassium transport via uniport reversible (facilitated diffusion), periplasmatic, no gene assigned.
- proton [periplasm] + potassium [cytosol] => proton [cytosol] + potassium [periplasm]. potassium proton antiporter irreversible, periplasmatic, no gene assigned.
- Lactulose [extracellular space] <=> Lactulose [periplasm]. Lactulose diffusion extracellular to periplasm, no gene assigned.
- proton [periplasm] + Lactulose [periplasm] <=> proton [cytosol] + Lactulose [cytosol]. Lactulose transport via proton symport, periplasmatic, no gene assigned.
- D-lactate [extracellular space] <=> D-lactate [periplasm]. D-lactate diffusion extracellular to periplasm, no gene assigned.
- proton [periplasm] + D-lactate [periplasm] <=> proton [cytosol] + D-lactate [cytosol]. D-Lactate Transport via Proton Symport, periplasmatic, no gene assigned.
- L-lactate [extracellular space] <=> L-lactate [periplasm]. L-lactate diffusion extracellular to periplasm, no gene assigned.
- proton [periplasm] + L-lactate [periplasm] <=> proton [cytosol] + L-lactate [cytosol]. L-Lactate Reversible Transport via Proton Symport, periplasmatic, no gene assigned.
- Lactose [extracellular space] <=> Lactose [periplasm]. Lactose diffusion extracellular to periplasm, no gene assigned.
- ATP [cytosol] + Water [cytosol] + Lactose [periplasm] => ADP [cytosol] + proton [cytosol] + Lactose [cytosol] + hydrogenphosphate [cytosol]. lactose transport via ABC system (import), periplasmatic, no gene assigned.
- proton [periplasm] + Lactose [periplasm] <=> proton [cytosol] + Lactose [cytosol]. Lactose transport via proton symport, periplasmatic, no gene assigned.
- L-cysteate(1-) [extracellular space] <=> L-cysteate(1-) [periplasm]. L-cysteate(1-) diffusion extracellular to periplasm, no gene assigned.
- L-cysteate(1-) [periplasm] + ATP [cytosol] + Water [cytosol] => L-cysteate(1-) [cytosol] + ADP [cytosol] + proton [cytosol] + hydrogenphosphate [cytosol]. L-cysteate transport via ABC system, periplasmatic, no gene assigned.
- L-leucine [extracellular space] <=> L-leucine [periplasm]. L-leucine diffusion extracellular to periplasm, no gene assigned.
- ATP [cytosol] + Water [cytosol] + L-leucine [periplasm] => ADP [cytosol] + proton [cytosol] + L-leucine [cytosol] + hydrogenphosphate [cytosol]. L-leucine transport via ABC system, periplasmatic, no gene assigned.
- proton [periplasm] + L-leucine [periplasm] <=> proton [cytosol] + L-leucine [cytosol]. L-leucine reversible transport via proton symport, periplasmatic, no gene assigned.
- Losartan-E3174/ losartan-M6 [cytosol] => Losartan-E3174/ losartan-M6 [periplasm]. beta-glucuronidase reaction product export Losartan-E3174/ losartan-M6, periplasmatic, no gene assigned.
- Losartan-E3174/ losartan-M6 [extracellular space] <=> Losartan-E3174/ losartan-M6 [periplasm]. Losartan-E3174/ losartan-M6 diffusion extracellular to periplasm, no gene assigned.
- Losartan-N1-glucuronide [extracellular space] <=> Losartan-N1-glucuronide [periplasm]. Losartan-N1-glucuronide diffusion extracellular to periplasm, no gene assigned.
- proton [periplasm] + Losartan-N1-glucuronide [periplasm] => proton [cytosol] + Losartan-N1-glucuronide [cytosol]. Glucuronate transport in via proton symport Losartan-N1-glucuronide, periplasmatic, no gene assigned.
- Losartan-M4 (glucuronide derivative) [extracellular space] <=> Losartan-M4 (glucuronide derivative) [periplasm]. Losartan-M4 (glucuronide derivative) diffusion extracellular to periplasm, no gene assigned.
- proton [periplasm] + Losartan-M4 (glucuronide derivative) [periplasm] => proton [cytosol] + Losartan-M4 (glucuronide derivative) [cytosol]. Glucuronate transport in via proton symport Losartan-M4 (glucuronide derivative), periplasmatic, no gene assigned.
- Losartan-N2-glucuronide / Losartan-M7 [extracellular space] <=> Losartan-N2-glucuronide / Losartan-M7 [periplasm]. Losartan-N2-glucuronide / Losartan-M7 diffusion extracellular to periplasm, no gene assigned.
- proton [periplasm] + Losartan-N2-glucuronide / Losartan-M7 [periplasm] => proton [cytosol] + Losartan-N2-glucuronide / Losartan-M7 [cytosol]. Glucuronate transport in via proton symport Losartan-N2-glucuronide / Losartan-M7, periplasmatic, no gene assigned.
- Losartan [cytosol] => Losartan [periplasm]. beta-glucuronidase reaction product export Losartan, periplasmatic, no gene assigned.
- Losartan [extracellular space] <=> Losartan [periplasm]. Losartan diffusion extracellular to periplasm, no gene assigned.
- Maltohexaose [extracellular space] <=> Maltohexaose [periplasm]. Maltohexaose diffusion extracellular to periplasm, no gene assigned.
- ATP [cytosol] + Water [cytosol] + Maltohexaose [periplasm] => ADP [cytosol] + proton [cytosol] + Maltohexaose [cytosol] + hydrogenphosphate [cytosol]. maltohexaose transport via ABC system, periplasmatic, no gene assigned.
- maltotriose [extracellular space] <=> maltotriose [periplasm]. maltotriose diffusion extracellular to periplasm, no gene assigned.
- ATP [cytosol] + Water [cytosol] + maltotriose [periplasm] => ADP [cytosol] + proton [cytosol] + maltotriose [cytosol] + hydrogenphosphate [cytosol]. Maltotriose transport via ABC system, periplasmatic (EC 3.6.3), no gene assigned.
- Maltose [extracellular space] <=> Maltose [periplasm]. Maltose diffusion extracellular to periplasm, no gene assigned.
- ATP [cytosol] + Water [cytosol] + Maltose [periplasm] => ADP [cytosol] + proton [cytosol] + Maltose [cytosol] + hydrogenphosphate [cytosol]. maltose transport via ABC system, periplasmatic (EC 3.6.3.19), no gene assigned.
- Maltose [periplasm] + Phosphoenolpyruvate [cytosol] => Maltose 6-phosphate [cytosol] + Pyruvate [cytosol]. maltose transport via PEP:Pyr PTS, periplasmatic, no gene assigned.
- L-malate [extracellular space] <=> L-malate [periplasm]. (S)-malate(2-) diffusion extracellular to periplasm, no gene assigned.
- 2 proton [periplasm] + L-malate [periplasm] => 2 proton [cytosol] + L-malate [cytosol]. Malate transport via proton symport (2 H), periplasmatic, no gene assigned.
- D-Mannose 6-phosphate [extracellular space] <=> D-Mannose 6-phosphate [periplasm]. D-Mannose 6-phosphate diffusion extracellular to periplasm, no gene assigned.
- D-Mannose 6-phosphate [periplasm] + 2 hydrogenphosphate [cytosol] => D-Mannose 6-phosphate [cytosol] + 2 hydrogenphosphate [periplasm]. Mannose-6-phosphate transport via phosphate antiport, periplasmatic, no gene assigned.
- mannotriose (beta-1,4) [extracellular space] <=> mannotriose (beta-1,4) [periplasm]. mannotriose (beta-1,4) diffusion extracellular to periplasm, no gene assigned.
- ATP [cytosol] + Water [cytosol] + mannotriose (beta-1,4) [periplasm] => ADP [cytosol] + proton [cytosol] + mannotriose (beta-1,4) [cytosol] + hydrogenphosphate [cytosol]. mannotriose transport via ABC transporter, periplasmatic, no gene assigned.
- D-Mannose [extracellular space] <=> D-Mannose [periplasm]. D-Mannose diffusion extracellular to periplasm, no gene assigned.
- ATP [cytosol] + Water [cytosol] + D-Mannose [periplasm] => ADP [cytosol] + proton [cytosol] + D-Mannose [cytosol] + hydrogenphosphate [cytosol]. mannose transport via ABC transporter, periplasmatic, no gene assigned.
- D-Mannose [periplasm] + Phosphoenolpyruvate [cytosol] => D-Mannose 6-phosphate [cytosol] + Pyruvate [cytosol]. D-mannose transport via PEP:Pyr PTS, periplasmatic, no gene assigned.
- Midazolam-Glucuronide [extracellular space] <=> Midazolam-Glucuronide [periplasm]. Midazolam-Glucuronide diffusion extracellular to periplasm, no gene assigned.
- proton [periplasm] + Midazolam-Glucuronide [periplasm] => proton [cytosol] + Midazolam-Glucuronide [cytosol]. Glucuronate transport in via proton symport Midazolam-glucuronide, periplasmatic, no gene assigned.
- Midazolam Glucuronide [extracellular space] <=> Midazolam Glucuronide [periplasm]. Midazolam Glucuronide diffusion extracellular to periplasm, no gene assigned.
- proton [periplasm] + Midazolam Glucuronide [periplasm] => proton [cytosol] + Midazolam Glucuronide [cytosol]. Glucuronate transport in via proton symport Midazolam Glucuronide, periplasmatic, no gene assigned.
- Midazolam [cytosol] => Midazolam [periplasm]. beta-glucuronidase reaction product export Midazolam, periplasmatic, no gene assigned.
- Midazolam [extracellular space] <=> Midazolam [periplasm]. Midazolam diffusion extracellular to periplasm, no gene assigned.
- Melibiose [extracellular space] <=> Melibiose [periplasm]. Melibiose diffusion extracellular to periplasm, no gene assigned.
- proton [periplasm] + Melibiose [periplasm] <=> proton [cytosol] + Melibiose [cytosol]. Melibiose transport in via symport, reversible, periplasmatic, no gene assigned.
- methanol [extracellular space] <=> methanol [periplasm]. methanol diffusion extracellular to periplasm, no gene assigned.
- methanol [periplasm] <=> methanol [cytosol]. Methanol Diffusion, periplasmatic, no gene assigned.
- L-methionyl-L-alanine [extracellular space] <=> L-methionyl-L-alanine [periplasm]. L-methionyl-L-alanine diffusion extracellular to periplasm, no gene assigned.
- ATP [cytosol] + Water [cytosol] + L-methionyl-L-alanine [periplasm] => ADP [cytosol] + proton [cytosol] + L-methionyl-L-alanine [cytosol] + hydrogenphosphate [cytosol]. L-methionyl-L-alanine transport via ABC system, periplasmatic, no gene assigned.
- L-methionine-R-sulfoxide [extracellular space] <=> L-methionine-R-sulfoxide [periplasm]. L-methionine-R-sulfoxide diffusion extracellular to periplasm, no gene assigned.
- ATP [cytosol] + Water [cytosol] + L-methionine-R-sulfoxide [periplasm] => ADP [cytosol] + proton [cytosol] + L-methionine-R-sulfoxide [cytosol] + hydrogenphosphate [cytosol]. L-methionine R-oxide transport via ABC system, periplasmatic, no gene assigned.
- L-Methionine Sulfoxide [extracellular space] <=> L-Methionine Sulfoxide [periplasm]. L-Methionine Sulfoxide diffusion extracellular to periplasm, no gene assigned.
- ATP [cytosol] + Water [cytosol] + L-Methionine Sulfoxide [periplasm] => ADP [cytosol] + proton [cytosol] + L-Methionine Sulfoxide [cytosol] + hydrogenphosphate [cytosol]. L-methionine S-oxide transport via ABC system, periplasmatic, no gene assigned.
- D-Methionine [extracellular space] <=> D-Methionine [periplasm]. D-Methionine diffusion extracellular to periplasm, no gene assigned.
- ATP [cytosol] + Water [cytosol] + D-Methionine [periplasm] => ADP [cytosol] + proton [cytosol] + D-Methionine [cytosol] + hydrogenphosphate [cytosol]. D-methionine transport via ABC system, periplasmatic, no gene assigned.
- L-methionine [extracellular space] <=> L-methionine [periplasm]. L-methionine diffusion extracellular to periplasm, no gene assigned.
- magnesium [extracellular space] <=> magnesium [periplasm]. magnesium diffusion extracellular to periplasm, no gene assigned.
- ATP [cytosol] + Water [cytosol] + magnesium [periplasm] => ADP [cytosol] + proton [cytosol] + magnesium [cytosol] + hydrogenphosphate [cytosol]. magnesium transport via ABC system, periplasmatic, no gene assigned.
- magnesium [cytosol] <=> magnesium [periplasm]. magnesium transport in/out via permease (no H+), periplasmatic, no gene assigned.
- Misonidazole Glucuronide [extracellular space] <=> Misonidazole Glucuronide [periplasm]. Misonidazole Glucuronide diffusion extracellular to periplasm, no gene assigned.
- proton [periplasm] + Misonidazole Glucuronide [periplasm] => proton [cytosol] + Misonidazole Glucuronide [cytosol]. Glucuronate transport in via proton symport Misonidazole Glucuronide, periplasmatic, no gene assigned.
- Misonidazole [cytosol] => Misonidazole [periplasm]. beta-glucuronidase reaction product export Misonidazole, periplasmatic, no gene assigned.
- Misonidazole [extracellular space] <=> Misonidazole [periplasm]. Misonidazole diffusion extracellular to periplasm, no gene assigned.
- Menaquinone 8 [cytosol] <=> Menaquinone 8 [periplasm]. Menaquinone Secretion/ Uptake (Menaquinone 8), periplasmatic, no gene assigned.
- Menaquinone 8 [extracellular space] <=> Menaquinone 8 [periplasm]. Menaquinone 8 diffusion extracellular to periplasm, no gene assigned.
- Mn2+ [extracellular space] <=> Mn2+ [periplasm]. Mn2+ diffusion extracellular to periplasm, no gene assigned.
- proton [periplasm] + Mn2+ [periplasm] => proton [cytosol] + Mn2+ [cytosol]. manganese transport in via proton symport, periplasmatic, no gene assigned.
- D-Mannitol [extracellular space] <=> D-Mannitol [periplasm]. D-Mannitol diffusion extracellular to periplasm, no gene assigned.